One subsystem of 971.0 (lanl/friendlyNets), a genome-scale metabolic model of Pseudoselenomonas ruminantium: 18 reactions and 20 genes.
The model file names no subsystems; reactions are grouped by the subsystem or pathway that their identifiers have in BiGG, VMH, KEGG or MetaCyc, so a group may be only a fragment of its pathway.

- H2O + Phosphoenolpyruvate + D-Arabinose5-phosphate -> 3-Deoxy-D-manno-octulosonate8-phosphate + Phosphate in the cytosol. phosphoenolpyruvate:D-arabinose-5-phosphate C-(1-carboxyvinyl)transferase (phosphate-hydrolysing, 2-carboxy-2-oxoethyl-forming) (EC 2.5.1.55, 4.1.2.16), encoded by SFA98546.1.
- H2O + 3-Deoxy-D-manno-octulosonate8-phosphate -> KDO + Phosphate in the cytosol. 3-Deoxy-D-manno-octulosonate-8-phosphate 8-phosphohydrolase (EC 3.1.3.45), encoded by SFA98562.1.
- CTP + KDO -> CMP-KDO + PPi + H+ in the cytosol. CTP:3-deoxy-D-manno-octulosonate cytidylyltransferase (EC 2.7.7.38), encoded by SFA98535.1.
- KDO-lipid IV(A) + CMP-KDO <-> CMP + H+ + kdo2-lipid iva in the cytosol. CMP-3-deoxy-D-manno-oct-2-ulosonate:(KDO)-lipid IVA 3-deoxy-D-manno-oct-2-ulosonate transferase (EC 2.4.99.13), encoded by SFA98522.1.
- kdo2-lipid iva + Dodecanoyl-ACP -> Lauroyl-KDO2-lipid IV(A) + ACP in the cytosol. Endotoxin Synthesis (lauroyl transferase) (EC 2.3.1.-, 2.3.1.241), encoded by SFA98453.1 or SFA98572.1.
- CMP-KDO + Lipid IV(A) <-> CMP + H+ + KDO-lipid IV(A) in the cytosol. CMP-3-deoxy-D-manno-oct-2-ulosonate:lipid IVA 3-deoxy-D-manno-oct-2-ulosonate transferase (EC 2.4.99.12), encoded by SFA98522.1.
- Sedoheptulose7-phosphate <-> D-Glycero-D-manno-heptose7-phosphate in the cytosol. D-glycero-beta-D-manno-heptose-7-phosphate aldose-ketose-isomerase (EC 5.3.1.28), encoded by SFB01483.1.
- D-Glycero-D-manno-heptose7-phosphate + ATP -> D-Glycero-D-manno-heptose1-7-bisphosphate + ADP + H+ in the cytosol. ATP:D-glycero-beta-D-manno-heptose 7-phosphate 1-phosphotransferase (EC 2.7.1.167), encoded by SFB05486.1 or SFB05436.1 or SFB05447.1 or SFA89904.1 or SFB05486.1 or SFB05436.1 or SFB05447.1 or SFA89904.1.
- H2O + D-Glycero-D-manno-heptose1-7-bisphosphate -> D-Glycero-D-manno-heptose1-phosphate + Phosphate in the cytosol. D-glycero-beta-D-manno-heptose 1,7-bisphosphate 7-phosphohydrolase (EC 3.1.3.82), encoded by SFB05518.1.
- ATP + D-Glycero-D-manno-heptose1-phosphate -> ADP-D-glycero-D-manno-heptose + PPi in the cytosol. ATP:D-glycero-beta-D-manno-heptose 1-phosphate adenylyltransferase (EC 2.7.7.70), encoded by SFB05486.1 or SFB05436.1 or SFB05447.1 or SFA89904.1 or SFB05486.1 or SFB05436.1 or SFB05447.1 or SFA89904.1.
- ADP-D-glycero-D-manno-heptose <-> ADP-L-glycero-D-manno-heptose in the cytosol. ADP-D-glycero-D-manno-heptose 6-epimerase (EC 5.1.3.20), encoded by SFB05502.1.
- UDP-N-acetylglucosamine + H+ + HMA -> UDP-3-O-(beta-hydroxymyristoyl)-N-acetylglucosamine + ACP in the cytosol. (R)-3-Hydroxytetradecanoly-[acyl-carrier-protein]:UDP-N-acetyl-glucosamine 3-O-(3-hydroxytetradecanoyl)transferase (EC 2.3.1.129), encoded by SFA88346.1 or SFA95524.1 or SFA98484.1.
- UDP-3-O-(beta-hydroxymyristoyl)-N-acetylglucosamine + H2O <-> Acetate + UDP-3-O-(beta-hydroxymyristoyl)-D-glucosamine in the cytosol. UDP-3-O-[(3R)-3-hydroxymyristoyl]-N-acetylglucosamine amidohydrolase (EC 3.5.1.108), encoded by SFA98462.1.
- UDP-3-O-(beta-hydroxymyristoyl)-D-glucosamine + HMA -> UDP-2,3-bis(3-hydroxytetradecanoyl)glucosamine + ACP in the cytosol. (3R)-3-hydroxymyristoyl-[acyl-carrier protein]:UDP-3-O-[(3R)-3-hydroxymyristoyl]-alpha-D-glucosamine N-acetyltransferase (EC 2.3.1.191), encoded by SFA98443.1.
- UDP-2,3-bis(3-hydroxytetradecanoyl)glucosamine + Lipid X <-> UDP + Lipid A disaccharide in the cytosol. UDP-2,3-bis(3-hydroxytetradecanoyl)glucosamine:2,3-bis-(3-hydroxytetradecanoyl)-alpha-D-glucosaminyl-1-phosphate 2,3-bis(3-hydroxytetradecanoyl)-glucosaminyltransferase (EC 2.4.1.182), encoded by SFA98502.1.
- Lipid A disaccharide + ATP -> Lipid IV(A) + ADP + H+ in the cytosol. ATP:2,3,2',3'-tetrakis(3-hydroxytetradecanoyl)-D-glucosaminyl-beta-D-1,6-glucosaminyl-alpha-phosphate 4-O'-phosphotransferase (EC 2.7.1.130), encoded by SFA98522.1.
- H2O + UDP-2,3-bis(3-hydroxytetradecanoyl)glucosamine -> 2 H+ + UMP + Lipid X in the cytosol. UDP-2,3-bis[(3R)-3-hydroxymyristoyl]-alpha-D-glucosamine 2,3-bis[(3R)-3-hydroxymyristoyl]-beta-D-glucosaminyl 1-phosphate phosphohydrolase (EC 3.6.1.54), encoded by SFA98490.1.
- Sedoheptulose7-phosphate <-> (5R)-5-[(1R)-1-hydroxy-2-(phosphonatooxy)ethyl]-alpha-D-lyxopyranose in the cytosol. D-glycero-alpha-D-manno-heptose 7-phosphate aldose-ketose-isomerase (EC 5.3.1.28), encoded by SFB01483.1.

Genes: SFA98522.1, SFA98546.1, SFB05486.1, SFB05436.1, SFB05447.1, SFA89904.1, SFA98562.1, SFB05518.1, SFA98502.1, SFA98443.1, SFB01483.1, SFA98462.1, SFA98535.1, SFA98453.1, SFA98572.1, SFA88346.1, SFA95524.1, SFA98484.1, SFA98490.1, SFB05502.1

Subsystem: Lipopolysaccharide biosynthesis